One subsystem of AGORA 1.03 Streptococcus australis ATCC 700641, a genome-scale metabolic model of Streptococcus australis ATCC 700641: 5 reactions and 7 genes.

1. acetolactate decarboxylase, EC 4.1.1.5
   (S)-2-Acetolactate + proton → (R)-Acetoin + carbon dioxide  (cytosol)
   Genes: g.3629.peg.1796

2. acetoin dehydrogenase, EC 1.1.1.303
   (R)-Acetoin + Nicotinamide adenine dinucleotide → Diacetyl + proton + Nicotinamide adenine dinucleotide - reduced  (cytosol)
   Genes: g.3629.peg.1078

3. acetoin dehydrogenase complex
   (R)-Acetoin + Coenzyme A + Nicotinamide adenine dinucleotide ⇌ acetaldehyde + Acetyl-CoA + proton + Nicotinamide adenine dinucleotide - reduced  (cytosol)
   Genes: g.3629.peg.1305 and g.3629.peg.1957 and g.3629.peg.1898 and g.3629.peg.1070

4. R R butanediol dehydrogenase, EC 1.1.1.4
   R R 2 3 Butanediol + Nicotinamide adenine dinucleotide ⇌ (R)-Acetoin + proton + Nicotinamide adenine dinucleotide - reduced  (cytosol)
   Genes: g.3629.peg.1078 or g.3629.peg.1702

5. (S,S)-Butane-2,3-diol:NAD+ oxidoreductase
   (S,S)-2,3-Butanediol + Nicotinamide adenine dinucleotide ⇌ (S)-Acetoin + proton + Nicotinamide adenine dinucleotide - reduced  (cytosol)
   Genes: g.3629.peg.1702

Genes: g.3629.peg.1796, g.3629.peg.1078, g.3629.peg.1305, g.3629.peg.1957, g.3629.peg.1898, g.3629.peg.1070, g.3629.peg.1702

Subsystem: Butanoate metabolism